bigg_universe (cdanielmachado/carveme): Reactions with no subsystem (part 1 of 5)
Organism: an organism or community that the file does not name
960 reactions.

1. UDPglucose:1,2-diacylglycerol 3-beta-D-glucosyltransferase (n-C16 0) (12MGDG160)
   1,2-Diacyl-sn-glycerol (dihexadecanoyl, n-C16:0) + UDPglucose ⇌ 3-D-glucosyl-1,2-Diacylglycerol (n-C16) + H+ + UDP  (cytosol)

2. 1,2-diacylglycerol 3-beta-D-glucose epimerase(n-C16 0) (MGDGE160)
   3-D-glucosyl-1,2-Diacylglycerol (n-C16) ⇌ 1,2-Diacyl-3-beta-D-galactosyl-sn-glycerol (n-C16)  (cytosol)

3. Delta1-piperideine-2-carboxylate reductase,perixosomal (1PPDCRp_1)
   Delta1-Piperideine-2-carboxylate + H+ + NADH ⇌ L-pipecolic acid; piperidine-2-carboxylic acid + NAD+  (cytosol)

4. ADP ribose 2 3 cyclic phosphodiesterase (23CAPPD)
   2',3'-Cyclic AMP + H2O + H+ ⇌ Adenosine 2 phosphate C10H14N5O7P  (cytosol)

5. dihydrophenylacetyl CoA Hydratase (2DHPACCOAH)
   1,2-Dihydroxy-1,2-dihydrophenylacetyl-CoA ⇌ 2 Hydroxyphenylacetyl CoA C29H42N7O18P3S + H2O  (cytosol)

6. dihydrophenylacetyl CoA Hydratase (3DHPACCOAH)
   2 3 Dihydroxy 2 3 dihydrophenylacetyl CoA C29H40N7O19P3S ⇌ 3 Hydroxyphenylacetyl CoA C29H42N7O18P3S + H2O  (cytosol)

7. 3-oxoacyl-[acyl-carrier-protein]reductase(n-C4:0),apicoplast (3OAR40c)
   Acetoacetyl-ACP + H+ + NADPH ⇌ (3R)-3-Hydroxyacyl-[acyl-carrier protein] + NADP+  (chloroplast)

8. 3-hydroxyacyl-[acyl-carrier-protein]dehydratase(n-C4:0),apicoplast (3HAD40c)
   (3R)-3-Hydroxyacyl-[acyl-carrier protein] ⇌ But-2-enoyl-[acyl-carrier protein] + H2O  (chloroplast)

9. 3-phosphoglycerate phosphatase (3PGP)
   3-Phospho-D-glycerate + H2O ⇌ (R)-Glycerate + Phosphate  (cytosol)

10. 4 hydroxy 3 nitrophenylacetate amidase (4H3NPACAM_1)
   4 Hydroxy 3 Nitro Phenylacetic acid C8H10NO2 + H2O ⇌ 4 Hydroxyphenylacetic acid C8H8O3 + Ammonium  (cytosol)

11. aldehyde dehydrogenase  4 hydroxyphenylacetaldehyde  NAD (4HALDD_1)
   4-Hydroxyphenylacetaldehyde + H2O + NAD+ ⇌ 4 Hydroxyphenylacetic acid C8H8O3 + 2 H+ + NADH  (cytosol)

12. HPA monooxygenase (4HPAOX)
   4 Hydroxyphenylacetic acid C8H8O3 + H+ + NADH + O2 ⇌ 3-4-Dihydroxyphenylacetate + H2O + NAD+  (cytosol)

13. HPC 2 3 dioxygenase (HPCDO)
   3-4-Dihydroxyphenylacetate + O2 ⇌ 5 Carboxymethyl 2 hydroxymuconic semialdehyde C8H8O6  (cytosol)

14. CHMS dehydrogenase (CHMSDH)
   5 Carboxymethyl 2 hydroxymuconic semialdehyde C8H8O6 + H2O + NAD+ ⇌ 5 Carboxymethyl 2 hydroxymuconiC ACID C8H8O7 + H+ + NADH  (cytosol)

15. CHM isomerase (CHMI)
   5 Carboxymethyl 2 hydroxymuconiC ACID C8H8O7 ⇌ 5 oxo pent 3 ene 1 2 5 tricarboxylic acid C8H8O7  (cytosol)

16. OPET decarboxylase (OPETDC_1)
   5 oxo pent 3 ene 1 2 5 tricarboxylic acid C8H8O7 ⇌ CO2 + 2 hydroxy hepta 2 4 diene 1 7 dioic acid C7H8O5  (cytosol)

17. hydratase (HHDDH)
   H2O + 2 hydroxy hepta 2 4 diene 1 7 dioic acid C7H8O5 ⇌ 2 4 dihydroxy hept 2 ene 1 7 dioic acid C7H10O6  (cytosol)

18. HHED aldolase (HHEDA)
   2 4 dihydroxy hept 2 ene 1 7 dioic acid C7H10O6 ⇌ Pyruvate + Succinic semialdehyde  (cytosol)

19. Pyruvate acetaldehydetransferase (decarboxylating) (ACLSa_1)
   2 H+ + Pyruvate + Thiamine diphosphate ⇌ 2-(alpha-Hydroxyethyl)thiamine diphosphate + CO2  (cytosol)

20. 2-aceto-2-hydroxybutanoate synthase (ACHBS2)
   2-(alpha-Hydroxyethyl)thiamine diphosphate + 2-Oxobutanoate ⇌ (S)-2-Aceto-2-hydroxybutanoate + H+ + Thiamine diphosphate  (cytosol)

21. Acetolactate synthase (ACLSb_1)
   2-(alpha-Hydroxyethyl)thiamine diphosphate + Pyruvate ⇌ (S)-2-Acetolactate + H+ + Thiamine diphosphate  (cytosol)

22. PDC
   2-(alpha-Hydroxyethyl)thiamine diphosphate ⇌ Acetaldehyde + Thiamine diphosphate  (cytosol)

23. 6-carboxy-5,6,7,8-tetrahydropterin synthase (6CTHYDPTNS)
   2-Amino-4-hydroxy-6-(erythro-1,2,3-trihydroxypropyl)dihydropteridine triphosphate + H2O ⇌ 6-carboxy-5,6,7,8-tetrahydropterin + Acetaldehyde + H+ + Inorganic triphosphate  (cytosol)

24. 6-pyruvoyl tetrahydro pterin synthase(6hmhpt forming) (PTHPS2)
   2-Amino-4-hydroxy-6-(erythro-1,2,3-trihydroxypropyl)dihydropteridine triphosphate + H2O ⇌ 6-hydroxymethyl dihydropterin + Glycolaldehyde + Inorganic triphosphate  (cytosol)

25. 6-pyruvoyl tetrahydro pterin synthase(2ahhmp forming) (PTHPS3)
   2-Amino-4-hydroxy-6-(erythro-1,2,3-trihydroxypropyl)dihydropteridine triphosphate + H2O ⇌ 2 Amino 4 hydroxy 6 hydroxymethyl 7 8 dihydropteridine + Glycolaldehyde + Inorganic triphosphate  (cytosol)

26. L-alanine dehydrogenase (ALAD_L2)
   2 H+ + NADH + Ammonia + Pyruvate ⇌ L-Alanine + H2O + NAD+  (cytosol)

27. Alanyl tRNA synthetase (ALATRS_1)
   L-Alanine + ATP + TRNA(Ala) ⇌ L-Alanyl-tRNA(Ala) + AMP + H+ + Diphosphate  (cytosol)

28. TRNA synthetase reactions (PEPTIDEsyn)
   0.748399 L-Alanyl-tRNA(Ala) + 0.130805 L-Arginyl-tRNA(Arg) + 0.272689 L-Asparaginyl-tRNA(Asn) + 0.374015 L-Aspartyl-tRNA(Asp) + 0.017197 L-Cysteinyl-tRNA(Cys) + 0.200228 L-Glutaminyl-tRNA(Gln) + 0.256058 L-Glutamyl-tRNA(Glu) + 1.49896 Glycyl-tRNA(Gly) + 0.067143 L-Histidyl-tRNA(His) + 0.087361 L-Isoleucyl-tRNA(Ile) + 0.206491 L-Leucyl-tRNA(Leu) + 0.311404 L-Lysine-tRNA (Lys) + 0.104726 L-Methionyl-tRNA (Met) + 0.13874 L-Phenylalanyl-tRNA(Phe) + 0.256971 L-Prolyl-tRNA(Pro) + 0.317225 L-Seryl-tRNA(Ser) + 0.349831 L-Threonyl-tRNA(Thr) + 0.087887 L-Tryptophanyl-tRNA(Trp) + 0.040246 L-Tyrosyl-tRNA(Tyr) + 0.284577 L-Valyl-tRNA(Val) ⇌ TRNA charged with amino acids for peptide synthesis + 0.748399 TRNA(Ala) + 0.130805 TRNA(Arg) + 0.272689 TRNA Asn C10H17O10PR2 + 0.374015 TRNA(Asp) + 0.017197 TRNA(Cys) + 0.200228 TRNA(Gln) + 0.256058 TRNA (Glu) + 1.49896 TRNA(Gly) + 0.067143 TRNA(His) + 0.087361 TRNA(Ile) + 0.206491 TRNA(Leu) + 0.311404 TRNA(Lys) + 0.104726 TRNA(Met) + 0.13874 TRNA(Phe) + 0.256971 TRNA(Pro) + 0.317225 TRNA(Ser) + 0.349831 TRNA(Thr) + 0.087887 TRNA(Trp) + 0.040246 TRNA(Tyr) + 0.284577 TRNA(Val)  (cytosol)

29. GGTP1
   5-l-glutamyl-peptide + Taurine ⇌ 5-l-glutamyl-taurine + TRNA charged with amino acids for peptide synthesis  (cytosol)

30. GGTP2
   5-l-glutamyl-peptide + Se-methylselenocysteine ⇌ Gamma-gamma-se-methylselenocysteine + TRNA charged with amino acids for peptide synthesis  (cytosol)

31. Protein synthesis LLA for lactis v1 (PROTS_LLA)
   0.086 L-Alanyl-tRNA(Ala) + 0.041 L-Arginyl-tRNA(Arg) + 0.059 L-Asparaginyl-tRNA(Asn) + 0.031 L-Aspartyl-tRNA(Asp) + 0.306 ATP + 0.034 L-Cysteinyl-tRNA(Cys) + 0.064 L-Glutaminyl-tRNA(Gln) + 0.036 L-Glutamyl-tRNA(Glu) + 0.092 Glycyl-tRNA(Gly) + 2 GTP + 2.306 H2O + 0.015 L-Histidyl-tRNA(His) + 0.061 L-Isoleucyl-tRNA(Ile) + 0.087 L-Leucyl-tRNA(Leu) + 0.072 L-Lysine-tRNA (Lys) + 0.025 L-Methionyl-tRNA (Met) + 0.038 L-Phenylalanyl-tRNA(Phe) + 0.035 L-Prolyl-tRNA(Pro) + 0.051 L-Seryl-tRNA(Ser) + 0.056 L-Threonyl-tRNA(Thr) + 0.017 L-Tryptophanyl-tRNA(Trp) + 0.027 L-Tyrosyl-tRNA(Tyr) + 0.072 L-Valyl-tRNA(Val) ⇌ 0.001 Protein for biomass Lactis specific v1 + 0.306 ADP + 2 GDP + 2.306 H+ + 2.306 Phosphate + 0.086 TRNA(Ala) + 0.041 TRNA(Arg) + 0.059 TRNA Asn C10H17O10PR2 + 0.031 TRNA(Asp) + 0.034 TRNA(Cys) + 0.064 TRNA(Gln) + 0.036 TRNA (Glu) + 0.092 TRNA(Gly) + 0.015 TRNA(His) + 0.061 TRNA(Ile) + 0.087 TRNA(Leu) + 0.072 TRNA(Lys) + 0.025 TRNA(Met) + 0.038 TRNA(Phe) + 0.035 TRNA(Pro) + 0.051 TRNA(Ser) + 0.056 TRNA(Thr) + 0.017 TRNA(Trp) + 0.027 TRNA(Tyr) + 0.072 TRNA(Val)  (cytosol)

32. Protein synthesis LLA for lactis v2 (PROTS_LLA_v2)
   0.087 L-Alanyl-tRNA(Ala) + 0.042 L-Arginyl-tRNA(Arg) + 0.047 L-Asparaginyl-tRNA(Asn) + 0.047 L-Aspartyl-tRNA(Asp) + 0.306 ATP + 0.049 L-Cysteinyl-tRNA(Cys) + 0.055 L-Glutaminyl-tRNA(Gln) + 0.055 L-Glutamyl-tRNA(Glu) + 0.01 Glycyl-tRNA(Gly) + 2 GTP + 2.306 H2O + 0.018 L-Histidyl-tRNA(His) + 0.058 L-Isoleucyl-tRNA(Ile) + 0.088 L-Leucyl-tRNA(Leu) + 0.056 L-Lysine-tRNA (Lys) + 0.02 L-Methionyl-tRNA (Met) + 0.04 L-Phenylalanyl-tRNA(Phe) + 0.043 L-Prolyl-tRNA(Pro) + 0.059 L-Seryl-tRNA(Ser) + 0.066 L-Threonyl-tRNA(Thr) + 0.008 L-Tryptophanyl-tRNA(Trp) + 0.03 L-Tyrosyl-tRNA(Tyr) + 0.073 L-Valyl-tRNA(Val) ⇌ 0.001 Protein for biomass Lactis specific v1 + 0.306 ADP + 2 GDP + 2.306 H+ + 2.306 Phosphate + 0.087 TRNA(Ala) + 0.042 TRNA(Arg) + 0.047 TRNA Asn C10H17O10PR2 + 0.047 TRNA(Asp) + 0.049 TRNA(Cys) + 0.055 TRNA(Gln) + 0.055 TRNA (Glu) + 0.01 TRNA(Gly) + 0.018 TRNA(His) + 0.058 TRNA(Ile) + 0.088 TRNA(Leu) + 0.056 TRNA(Lys) + 0.02 TRNA(Met) + 0.04 TRNA(Phe) + 0.043 TRNA(Pro) + 0.059 TRNA(Ser) + 0.066 TRNA(Thr) + 0.008 TRNA(Trp) + 0.03 TRNA(Tyr) + 0.073 TRNA(Val)  (cytosol)

33. Protein synthesis LLA for lactis v3 (PROTS_LLA_v3)
   0.087 L-Alanyl-tRNA(Ala) + 0.042 L-Arginyl-tRNA(Arg) + 0.047 L-Asparaginyl-tRNA(Asn) + 0.047 L-Aspartyl-tRNA(Asp) + 0.306 ATP + 0.049 L-Cysteinyl-tRNA(Cys) + 0.055 L-Glutaminyl-tRNA(Gln) + 0.055 L-Glutamyl-tRNA(Glu) + 0.059 Glycyl-tRNA(Gly) + 2 GTP + 2.307 H2O + 0.018 L-Histidyl-tRNA(His) + 0.058 L-Isoleucyl-tRNA(Ile) + 0.088 L-Leucyl-tRNA(Leu) + 0.056 L-Lysine-tRNA (Lys) + 0.02 L-Methionyl-tRNA (Met) + 0.04 L-Phenylalanyl-tRNA(Phe) + 0.043 L-Prolyl-tRNA(Pro) + 0.059 L-Seryl-tRNA(Ser) + 0.066 L-Threonyl-tRNA(Thr) + 0.008 L-Tryptophanyl-tRNA(Trp) + 0.03 L-Tyrosyl-tRNA(Tyr) + 0.073 L-Valyl-tRNA(Val) ⇌ 0.001 Protein for biomass lactis specific v3 + 0.306 ADP + 2 GDP + 2.306 H+ + 2.306 Phosphate + 0.087 TRNA(Ala) + 0.042 TRNA(Arg) + 0.047 TRNA Asn C10H17O10PR2 + 0.047 TRNA(Asp) + 0.049 TRNA(Cys) + 0.055 TRNA(Gln) + 0.055 TRNA (Glu) + 0.059 TRNA(Gly) + 0.018 TRNA(His) + 0.058 TRNA(Ile) + 0.088 TRNA(Leu) + 0.056 TRNA(Lys) + 0.02 TRNA(Met) + 0.04 TRNA(Phe) + 0.043 TRNA(Pro) + 0.059 TRNA(Ser) + 0.066 TRNA(Thr) + 0.008 TRNA(Trp) + 0.03 TRNA(Tyr) + 0.073 TRNA(Val)  (cytosol)

34. Cysteinyl tRNA synthetase (CYSTRS_1)
   ATP + L-Cysteine + TRNA(Cys) ⇌ AMP + L-Cysteinyl-tRNA(Cys) + H+ + Diphosphate  (cytosol)

35. Glutamyl tRNAgln synthetase (GLUTRS2)
   ATP + L-Glutamate + TRNA(Gln) ⇌ AMP + Glutamine tRNA charged with glutamate + H+ + Diphosphate  (cytosol)

36. Glutaminyl tRNA synthetase (GLNTRS2)
   ATP + Glutamine tRNA charged with glutamate + Ammonium ⇌ AMP + L-Glutaminyl-tRNA(Gln) + H+ + Diphosphate  (cytosol)

37. Glutamyl tRNA synthetase (GLUTRS_2)
   ATP + L-Glutamate + TRNA (Glu) ⇌ AMP + L-Glutamyl-tRNA(Glu) + H+ + Diphosphate  (cytosol)

38. Glycyl tRNA synthetase (GLYTRS_1)
   ATP + Glycine + TRNA(Gly) ⇌ AMP + Glycyl-tRNA(Gly) + H+ + Diphosphate  (cytosol)

39. Histidyl tRNA synthetase (HISTRS_1)
   ATP + L-Histidine + TRNA(His) ⇌ AMP + H+ + L-Histidyl-tRNA(His) + Diphosphate  (cytosol)

40. Isoleucyl tRNA synthetase (ILETRS_1)
   ATP + L-Isoleucine + TRNA(Ile) ⇌ AMP + H+ + L-Isoleucyl-tRNA(Ile) + Diphosphate  (cytosol)

41. Lysylphosphatidyl glycerol synthetase (LPGS_LLA)
   L-Lysine-tRNA (Lys) + 0.01 Phospatidylglycerol Lactis specific ⇌ 0.01 1 lysyl phosphatidyl glycerol lactis specific + TRNA(Lys)  (cytosol)

42. Lysyl tRNA synthetase (LYSTRS_1)
   ATP + L-Lysine + TRNA(Lys) ⇌ AMP + H+ + L-Lysine-tRNA (Lys) + Diphosphate  (cytosol)

43. Methionyl tRNA synthetase (METTRS_1)
   ATP + L-Methionine + TRNA(Met) ⇌ AMP + H+ + L-Methionyl-tRNA (Met) + Diphosphate  (cytosol)

44. Phenylalanyl tRNA synthetase (PHETRS_1)
   ATP + L-Phenylalanine + TRNA(Phe) ⇌ AMP + H+ + L-Phenylalanyl-tRNA(Phe) + Diphosphate  (cytosol)

45. Prolyl tRNA synthetase (PROTRS_1)
   ATP + L-Proline + TRNA(Pro) ⇌ AMP + H+ + Diphosphate + L-Prolyl-tRNA(Pro)  (cytosol)

46. Seryl tRNA synthetase (SERTRS_1)
   ATP + L-Serine + TRNA(Ser) ⇌ AMP + H+ + Diphosphate + L-Seryl-tRNA(Ser)  (cytosol)

47. Cysteine lyase (nadph) (CYSLY3)
   L-Cysteine + H+ + NADPH ⇌ L-Alanine + Hydrogen sulfide + NADP+  (cytosol)

48. L-cysteine sulfurtransferase (CYSST)
   L-Cysteine + Cysteine enzyme ⇌ L-Alanine + Sulfocysteine enzyme  (cytosol)

49. HBD2
   568 H2O [lysosome] + Polypeptide [lysosome] ⇌ 72 L-Alanine [cytosol] + 12 L-Arginine [cytosol] + 20 L-Asparagine [cytosol] + 30 L-Aspartate [cytosol] + 6 L-Cysteine [cytosol] + 8 L-Glutamine [cytosol] + 24 L-Glutamate [cytosol] + 40 Glycine [cytosol] + 38 L-Histidine [cytosol] + 72 L-Leucine [cytosol] + 44 L-Lysine [cytosol] + 6 L-Methionine [cytosol] + 30 L-Phenylalanine [cytosol] + 28 L-Proline [cytosol] + 32 L-Serine [cytosol] + 32 L-Threonine [cytosol] + 6 L-Tryptophan [cytosol] + 12 L-Tyrosine [cytosol] + 62 L-Valine [cytosol]

50. HBD2 (HBD2_1)
   568 H2O [lysosome] + Polypeptide [lysosome] ⇌ 66 L-Alanine [cytosol] + 12 L-Arginine [cytosol] + 22 L-Asparagine [cytosol] + 38 L-Aspartate [cytosol] + 10 L-Cysteine [cytosol] + 10 L-Glutamine [cytosol] + 18 L-Glutamate [cytosol] + 48 Glycine [cytosol] + 40 L-Histidine [cytosol] + 14 L-Isoleucine [cytosol] + 64 L-Leucine [cytosol] + 48 L-Lysine [cytosol] + 8 L-Methionine [cytosol] + 28 L-Phenylalanine [cytosol] + 22 L-Proline [cytosol] + 34 L-Serine [cytosol] + 26 L-Threonine [cytosol] + 6 L-Tryptophan [cytosol] + 12 L-Tyrosine [cytosol] + 48 L-Valine [cytosol]

51. HBD2 (HBD2_2)
   566 H2O [lysosome] + Polypeptide [lysosome] ⇌ 64 L-Alanine [cytosol] + 10 L-Arginine [cytosol] + 22 L-Asparagine [cytosol] + 30 L-Aspartate [cytosol] + 6 L-Cysteine [cytosol] + 12 L-Glutamine [cytosol] + 24 L-Glutamate [cytosol] + 44 Glycine [cytosol] + 38 L-Histidine [cytosol] + 76 L-Leucine [cytosol] + 46 L-Lysine [cytosol] + 4 L-Methionine [cytosol] + 30 L-Phenylalanine [cytosol] + 26 L-Proline [cytosol] + 34 L-Serine [cytosol] + 28 L-Threonine [cytosol] + 6 L-Tryptophan [cytosol] + 12 L-Tyrosine [cytosol] + 60 L-Valine [cytosol]

52. HBD2 (HBD2_3)
   566 H2O [lysosome] + Polypeptide [lysosome] ⇌ 64 L-Alanine [cytosol] + 10 L-Arginine [cytosol] + 20 L-Asparagine [cytosol] + 30 L-Aspartate [cytosol] + 6 L-Cysteine [cytosol] + 14 L-Glutamine [cytosol] + 24 L-Glutamate [cytosol] + 44 Glycine [cytosol] + 38 L-Histidine [cytosol] + 74 L-Leucine [cytosol] + 46 L-Lysine [cytosol] + 4 L-Methionine [cytosol] + 30 L-Phenylalanine [cytosol] + 26 L-Proline [cytosol] + 32 L-Serine [cytosol] + 30 L-Threonine [cytosol] + 6 L-Tryptophan [cytosol] + 12 L-Tyrosine [cytosol] + 62 L-Valine [cytosol]

53. PROTEIN
   0.488 L-Alanine + 0.281 L-Arginine + 0.229 L-Asparagine + 0.229 L-Aspartate + 40 ATP + 0.087 L-Cysteine + 0.25 L-Glutamine + 0.25 L-Glutamate + 0.582 Glycine + 0.09 L-Histidine + 0.276 L-Isoleucine + 0.428 L-Leucine + 0.326 L-Lysine + 0.146 L-Methionine + 0.176 L-Phenylalanine + 0.21 L-Proline + 0.205 L-Serine + 0.241 L-Threonine + 0.054 L-Tryptophan + 0.131 L-Tyrosine + 0.402 L-Valine ⇌ 40 ADP + 40 Phosphate + protein  (cytosol)

54. Thiazole phosphate synthesis (THZPSN2)
   S-Adenosyl-L-methionine + ATP + L-Cysteine + 1-deoxy-D-xylulose 5-phosphate + NADPH + L-Tyrosine ⇌ 4-Methyl-5-(2-phosphoethyl)-thiazole + L-Alanine + AMP + CO2 + 4-Cresol + 5'-Deoxyadenosine + 2 H2O + H+ + L-Methionine + NADP+ + Diphosphate  (cytosol)

55. Igg hc (igg_hc_1)
   18 L-Alanine [cytosol] + 15 L-Arginine [cytosol] + 18 L-Asparagine [cytosol] + 18 L-Aspartate [cytosol] + 452 ATP [cytosol] + 11 L-Cysteine [cytosol] + 16 L-Glutamine [cytosol] + 24 L-Glutamate [cytosol] + 32 Glycine [cytosol] + 900 GTP [cytosol] + 901 H2O [cytosol] + 7 L-Histidine [cytosol] + 8 L-Isoleucine [cytosol] + 38 L-Leucine [cytosol] + 28 L-Lysine [cytosol] + 6 L-Methionine [cytosol] + 19 L-Phenylalanine [cytosol] + 34 L-Proline [cytosol] + 58 L-Serine [cytosol] + 34 L-Threonine [cytosol] + 9 L-Tryptophan [cytosol] + 21 L-Tyrosine [cytosol] + 48 L-Valine [cytosol] ⇌ ADP [cytosol] + 451 AMP [cytosol] + 900 GDP [cytosol] + 901 H+ [cytosol] + Igg hc [endoplasmic reticulum] + 901 Phosphate [cytosol] + 451 Diphosphate [cytosol]

56. Igg lc (igg_lc_1)
   12 L-Alanine [cytosol] + 6 L-Arginine [cytosol] + 5 L-Asparagine [cytosol] + 9 L-Aspartate [cytosol] + 214 ATP [cytosol] + 5 L-Cysteine [cytosol] + 13 L-Glutamine [cytosol] + 10 L-Glutamate [cytosol] + 15 Glycine [cytosol] + 424 GTP [cytosol] + 425 H2O [cytosol] + 4 L-Histidine [cytosol] + 8 L-Isoleucine [cytosol] + 22 L-Leucine [cytosol] + 16 L-Lysine [cytosol] + 2 L-Methionine [cytosol] + 13 L-Phenylalanine [cytosol] + 11 L-Proline [cytosol] + 37 L-Serine [cytosol] + 21 L-Threonine [cytosol] + 3 L-Tryptophan [cytosol] + 10 L-Tyrosine [cytosol] + 15 L-Valine [cytosol] ⇌ ADP [cytosol] + 213 AMP [cytosol] + 424 GDP [cytosol] + 425 H+ [cytosol] + Igg lc [endoplasmic reticulum] + 425 Phosphate [cytosol] + 213 Diphosphate [cytosol]

57. Phosphomethylpyrimidine synthase (AHMMPS2)
   5-amino-1-(5-phospho-D-ribosyl)imidazole + S-Adenosyl-L-methionine ⇌ 4-Amino-2-methyl-5-phosphomethylpyrimidine + Carbon monoxide + 5'-Deoxyadenosine + Formate + H+ + L-Methionine  (cytosol)

58. 4-amino-5-hydroxymethyl-2-methylpyrimidine 5-phosphotransferase (ATP) (AHMMPDPT)
   4-Amino-2-methyl-5-phosphomethylpyrimidine + ATP ⇌ 2-Methyl-4-amino-5-hydroxymethylpyrimidine diphosphate + ADP + H+  (cytosol)

59. FORMYLMETHIONINE-DEFORMYLASE-RXN (FMETDF_1)
   N-formyl-L-methioninate + H2O ⇌ Formate + L-Methionine  (cytosol)

60. Diploptene adenosyltransferase and reductase (DPLPTAT)
   S-Adenosyl-L-methionine + Diploptene + 2 Flavodoxin reduced + H+ ⇌ Adenosylhopane + 2 Flavodoxin semi oxidized + L-Methionine  (cytosol)

61. S-adenosyl-L-methionine-dependent methyl transferase (SAM_MT)
   S-Adenosyl-L-methionine + L-Methionine ⇌ S-Adenosyl-L-homocysteine + S-Methyl-L-methionine  (cytosol)

62. Trans aconitate 3 methyltransferase (ACON3MT)
   Trans-Aconitate + S-Adenosyl-L-methionine ⇌ E 3 carboxyl 2 pentenedioate 5 methyl ester C7H6O6 + S-Adenosyl-L-homocysteine  (cytosol)

63. S-adenosylmethione:2-demethylmenaquinonemethyltransferase (AMMQT4_2)
   2-Demethylmenaquinone4 + S-Adenosyl-L-methionine ⇌ S-Adenosyl-L-homocysteine + H+ + Menaquinone4  (cytosol)

64. Cyclopropane fatty acid synthase n180 (CFAS180)
   Cis Octadec 2 enoyl acyl carrier protein + S-Adenosyl-L-methionine ⇌ S-Adenosyl-L-homocysteine + Cyclopropanoyl octadecanoyl acyl carrier protein + H+  (cytosol)

65. DNA (cytosine-5-)-methyltransferase (DNAMTn3r)
   S-Adenosyl-L-methionine + DNA cytosine ⇌ S-Adenosyl-L-homocysteine + DNA 5-methylcytosine + H+  (cytosol)

66. S-adenosyl-L-methionine:L-histidine Nalpha-methyltransferase (EGTD)
   3 S-Adenosyl-L-methionine + L-Histidine ⇌ 3 S-Adenosyl-L-homocysteine + 3 H+ + Hercynine  (cytosol)

67. Plastoquinone biosynthesis 2 (PQBS2)
   2-Methyl-6-solanyl-1,4-benzoquinol + S-Adenosyl-L-methionine ⇌ S-Adenosyl-L-homocysteine + H+ + Plastoquinone  (cytosol)

68. Catechol O-Methyltransferase (RE2127C)
   S-Adenosyl-L-methionine + N-Benzoylglycine ⇌ O-methylhippurate + S-Adenosyl-L-homocysteine + H+  (cytosol)

69. Tellurite methyltransferase (TEO2M)
   S-Adenosyl-L-methionine + Tellurite ⇌ S-Adenosyl-L-homocysteine + Methanetelluronate  (cytosol)

70. Transfer RNA uracil54 5-methyltransferase (TRNAUMT)
   S-Adenosyl-L-methionine + TRNA containing uridine at position 54 ⇌ S-Adenosyl-L-homocysteine + H+ + TRNA containing ribothymidine at position 54  (cytosol)

71. Virtual reaction/potential definition (r0800)
   7 S-Adenosyl-L-methionine + 2 H2O ⇌ 6 Activated methyl group + 7 S-Adenosyl-L-homocysteine + CO2 + 7 H+  (cytosol)

72. Methylenetetrahydrofolate---tRNA-(uracil54-C5)-methyltransferase (FADH2-oxidizing) (MTHFtURAMT)
   FADH2 + 5,10-Methylenetetrahydrofolate + TRNA containing uridine at position 54 ⇌ FAD + 5,6,7,8-Tetrahydrofolate + TRNA containing ribothymidine at position 54  (cytosol)

73. CAV
   0.163 CoA + 0.159 FAD + 0.274 FMN C17H19N4O9P + 0.405 Menaquinone 8 + 0.188 NAD+ + 0.168 NADP+ + 0.739 Pyridoxine + 0.281 5,6,7,8-Tetrahydrofolate ⇌ Cav c  (cytosol)

74. FGFT
   N2-Formyl-N1-(5-phospho-D-ribosyl)glycinamide + 3 H+ + 5,6,7,8-Tetrahydrofolate ⇌ N1-(5-Phospho-D-ribosyl)glycinamide + H2O + 5,10-Methenyltetrahydrofolate  (cytosol)

75. MTAM_1
   5-Formyltetrahydrofolate + 2 H+ ⇌ H2O + 5,10-Methenyltetrahydrofolate  (cytosol)

76. Glycine Cleavage System (GLYCLb)
   S-Aminomethyldihydrolipoylprotein + 5,6,7,8-Tetrahydrofolate ⇌ Dihydrolipolprotein + 5,10-Methylenetetrahydrofolate + Ammonia  (cytosol)

77. Glycine Cleavage System (GLYCLc)
   Dihydrolipolprotein + NAD+ ⇌ H+ + Lipoylprotein + NADH  (cytosol)

78. Glycine Cleavage System (GLYCLa)
   Glycine + H+ + Lipoylprotein ⇌ CO2 + S-Aminomethyldihydrolipoylprotein  (cytosol)

79. 1 Acyl glycerol 3 phosphate acyltransferase lactis specific specific (AGAT_LLA)
   0.03 Cis Hexadec 2 enoyl acyl carrier protein + 0.44 Cis Octadec 2 enoyl acyl carrier protein + 0.005 Cis Tetradec 2 enoyl acyl carrier protein + 0.01 1 Acyl sn glycerol 3 phosphate lactis specific + 0.13 Cyclopropanoyl octadecanoyl acyl carrier protein + 0.295 Hexadecanoyl acyl carrier protein + 0.01 Octadecanoyl acyl carrier protein + 0.09 Tetradecanoyl acyl carrier protein ⇌ Acyl carrier Protein + 0.01 Phosphatidic acid Lactis specific  (cytosol)

80. Acyl carrier protein synthase (ACPS2)
   Apoprotein + CoA ⇌ Acyl carrier Protein + H+ + Adenosine 3',5'-bisphosphate  (cytosol)

81. Glycerol 3 phosphate acyltransferase Lactis specific (GAT1_LLA)
   0.03 Cis Hexadec 2 enoyl acyl carrier protein + 0.44 Cis Octadec 2 enoyl acyl carrier protein + 0.005 Cis Tetradec 2 enoyl acyl carrier protein + 0.13 Cyclopropanoyl octadecanoyl acyl carrier protein + Glycerol 3-phosphate + 0.295 Hexadecanoyl acyl carrier protein + 0.01 Octadecanoyl acyl carrier protein + 0.09 Tetradecanoyl acyl carrier protein ⇌ Acyl carrier Protein + 0.01 1 Acyl sn glycerol 3 phosphate lactis specific  (cytosol)

82. Malonyl CoAacyl carrier protein S malonyltransferase (MACPMT)
   Acyl carrier Protein + Malonyl CoA ⇌ CoA + Malonyl acyl carrier protein  (cytosol)

83. Butyryl acyl carrier proteinmalonyl acyl carrier proteinC acyltransferase decarboxylating (MCMAT2)
   Butyryl acyl carrier protein + H+ + Malonyl acyl carrier protein ⇌ 3 Oxohexanoyl acyl carrier protein + Acyl carrier Protein + CO2  (cytosol)

84. 3R 3 Hydroxyhexanoyl acyl carrier proteinNADP oxidoreductase (HHYR2)
   3 Oxohexanoyl acyl carrier protein + H+ + NADPH ⇌ 3 Hydroxyhexanoyl acp + NADP+  (cytosol)

85. 3R 3 Hydroxybutanoyl acyl carrier protein hydro lyase (HHYHL2)
   3 Hydroxyhexanoyl acp ⇌ Trans Hex 2 enoyl acp + H2O  (cytosol)

86. Hexanoyl acyl carrier proteinmalonyl CoA C acyltransferase (HEMAT2)
   Trans Hex 2 enoyl acp + H+ + NADH ⇌ Hexanoyl acyl carrier protein + NAD+  (cytosol)

87. LIPIDS
   0.157 Beta hydroxy dodecanoic acid + 0.058 Decanoyl acyl carrier protein + 0.185 Dodecanoyl-[acp] + 0.067 Heptadecanoyl-ACP + 0.06 Heptadecenoyl-ACP + 1.082 Hexanoyl acyl carrier protein + 0.74 Hexadecenoyl-ACP + 0.032 Octanoyl acyl carrier protein + 1.443 Octadecenoyl-ACP + 0.012 Pentadecanoyl-ACP + 0.013 Tetradecanoyl-ACP ⇌ 3.692 Acyl carrier protein + Lipids c  (cytosol)

88. 1-octadec-enoyl-sn-glycerol 3-phosphate O-acyltransferase (n-C18 3) (AGPAT183_9_12_16)
   1-octadec-9-12-15-trienoyl-sn-glycerol 3-phosphate + Linoleoyl-ACP (n-C18 2ACP) ⇌ Acyl carrier protein + 1,2-dioctadec-9-12-15-trienoyl-sn-glycerol 3-phosphate  (cytosol)

89. Endotoxin Synthesis myristoyl transferase (EDTXSA1)
   KDO(2)-lipid IV(A) with laurate + Myristoyl-ACP (n-C14:0ACP) ⇌ Acyl carrier protein + KDO 2 lipid A C110H196N2O39P2  (cytosol)

90. Endotoxin Synthesis  lauroyl transferase (EDTXSB1)
   Dodecanoyl-ACP (n-C12:0ACP) + KDO(2)-lipid IV(A) with laurate ⇌ Acyl carrier protein + KDO 2 lipid A with laurate C108H192N2O39P2  (cytosol)

91. LPS_1
   0.079 Beta hydroxy dodecanoic acid + 0.071 Beta hydroxy tetradecanoic acid + 0.037 Dodecanoyl-[acp] + 0.018 DTDP-L-rhamnose + 0.821 D-Glucose + 0.014 Hexanoyl acyl carrier protein + 0.182 3-Deoxy-D-manno-2-octulosonate + 0.009 Octanoyl acyl carrier protein + 0.008 Octadecenoyl-ACP + 0.255 UDP N acetyl D galactosamine C17H25N3O17P2 + 0.365 UDP-N-acetyl-D-glucosamine + 0.656 UDPgalactose ⇌ 0.068 Acyl carrier protein + 0.068 DTDP + Lps c + 1.276 UDP  (cytosol)

92. CPS synthase complex LLA specific (CPSS_LLA)
   DTDP 6 deoxy L mannose + 4 H2O + 2 UDPglucose + UDPgalactose ⇌ Polysaccharide units Lactis specific + DTDP + 5 H+ + 2 UDP + UMP  (cytosol)

93. EXOPOLYS
   2.794 DTDP-L-rhamnose + 0.265 GDP-D-mannose + 2.117 D-Glucose ⇌ 2.794 DTDP + 0.265 UDP  (cytosol)

94. GLCNACPT dolp11 (GLCNACPT_dolp11)
   Dolichol(11subunits)phosphate + UDP-N-acetyl-D-glucosamine ⇌ N-Acetyl-D-glucosaminyl diphosphodolichol(11) + UMP  (cytosol)

95. UDP-GlcNAc:N-acetyl-D-glucosaminyl diphosphodolichol N-acetyl-D-glucosaminyltransferase (GLCNACT_dolp11)
   N-Acetyl-D-glucosaminyl diphosphodolichol(11) + UDP-N-acetyl-D-glucosamine ⇌ N,N-Diacetylchitobiosyl diphosphodolichol PP-Dol11(-a1)GlcNAc(4-b1)GlcNAc + H+ + UDP  (cytosol)

96. Dolichyl-diphosphooligosaccharide:protein-L-asparagineoligopolysaccharidotransferase (DOLASNT11)
   Asn X Ser FSLASH Thr l + N,N-Diacetylchitobiosyl diphosphodolichol PP-Dol11(-a1)GlcNAc(4-b1)GlcNAc ⇌ Dolichol(11subunits)diphosphate + (alpha-D-Glucosyl)3-(alpha-D-mannosyl)8-beta-D-mannosyl-diacetylchitobiosyl-L-asparagine (protein) + H+  (cytosol)

97. Dolicholdiphosphatephosphatase(11subunit) (DOLDPP11)
   Dolichol(11subunits)diphosphate + H2O ⇌ Dolichol(11subunits)phosphate + H+ + Phosphate  (cytosol)

98. Dolichyl-phosphate(11subunits)D-mannosyltransferase (DOL11PMT)
   Dolichol(11subunits)phosphate + GDP-D-mannose ⇌ Dolichylphosphate(11subunits)D-mannose + GDP  (cytosol)

99. Dolicholkinase(11subunits) (DOLK11)
   CTP + Dolichol(11subunits) ⇌ CDP + Dolichol(11subunits)phosphate + H+  (cytosol)

100. Cytidylate kinase (dCMP) (CYTK2_2)
   ATP + CTP + DCMP ⇌ ADP + CDP + DCDP  (cytosol)

101. Dolicholkinase(12subunits) (DOLK12)
   CTP + Dolichol(12subunits) ⇌ CDP + Dolichol(12subunits)phosphate + H+  (cytosol)

102. Ribonucleoside-diphosphate reductase(CDP)(plasmoredoxin) (RNDR3c)
   CDP + Plasmoredoxin,reduced ⇌ DCDP + H2O + Plasmoredoxin,oxidized  (cytosol)

103. Glutaredoxinreductase(plasmoredoxin) (GRXR2)
   Glutaredoxin (oxidized) + Plasmoredoxin,reduced ⇌ Glutaredoxin (reduced) + Plasmoredoxin,oxidized  (cytosol)

104. Phosphoadenylyl selenate reductase  glutaredoxin (ADSELR2)
   3'-Phosphoadenylylselenate + Glutaredoxin (reduced) ⇌ Glutaredoxin (oxidized) + 2 H+ + Adenosine 3',5'-bisphosphate + Selenite  (cytosol)

105. Hydrogenperoxidereductase(glutaredoxin) (GRX)
   Glutaredoxin (reduced) + Hydrogen peroxide ⇌ Glutaredoxin (oxidized) + 2 H2O  (cytosol)

106. Glutaredoxin reductase (GRXR), EC 1.8.4.2
   Glutaredoxin (oxidized) + 2 Reduced glutathione ⇌ Glutaredoxin (reduced) + Oxidized glutathione  (cytosol)

107. Glutathione peroxidase and catalase (GTHP_CAT)
   2 Reduced glutathione + 3 Hydrogen peroxide ⇌ Oxidized glutathione + 4 H2O + O2  (cytosol)

108. Plasmoredoxin reductase(Glutathione) (PLRXR)
   Oxidized glutathione + Plasmoredoxin,reduced ⇌ 2 Reduced glutathione + Plasmoredoxin,oxidized  (cytosol)

109. Hydroxyacylglutathione hydrolase (GLYOX_2)
   H2O + (R)-S-Lactoylglutathione ⇌ Reduced glutathione + H+ + D-Lactate + Methylglyoxal  (cytosol)

110. Thioredoxin reductase(Glutathione) (TRDR4)
   Oxidized glutathione + Reduced thioredoxin ⇌ 2 Reduced glutathione + Oxidized thioredoxin  (cytosol)

111. S-(hydroxymethyl)glutathione synthase Methane metabolism EC:4.4.1.22 (r1377)
   Formaldehyde + Reduced glutathione ⇌ S-(hydroxymethyl)glutathione(1-)  (cytosol)

112. S-(hydroxymethyl)glutathione dehydrogenase Methane metabolism EC:1.1.1.284 (r1378)
   S-(hydroxymethyl)glutathione(1-) + NAD+ ⇌ S-Formylglutathione + H+ + NADH  (cytosol)

113. Phosphoadenylyl selenate reductase  thioredoxin (ADSELR)
   3'-Phosphoadenylylselenate + Reduced thioredoxin ⇌ 2 H+ + Adenosine 3',5'-bisphosphate + Selenite + Oxidized thioredoxin  (cytosol)

114. P-Cresol Sulfate Formation from P-Cresol (PCSF)
   3'-Phosphoadenylyl sulfate + P-Cresol ⇌ Adenosine 3',5'-bisphosphate + P-Cresol Sulfate  (cytosol)

115. Virtual reaction/potential definition (r1332)
   3'-Phosphoadenylyl sulfate ⇌ Activated-sulphur + Adenosine 3',5'-bisphosphate  (cytosol)

116. DsbD reductase (DSBDR)
   Fused thiol:disulfide interchange protein (oxidized) + Reduced thioredoxin ⇌ Fused thiol:disulfide interchange protein (reduced) + Oxidized thioredoxin  (cytosol)

117. Ferredoxin thioredoxin reductase (FTR), EC 1.8.7.2
   2 Reduced ferredoxin + 2 H+ + Oxidized thioredoxin ⇌ 2 Oxidized ferredoxin + Reduced thioredoxin  (cytosol)

118. 2C-methyl-D-erythritol 2,4 cyclodiphosphate dehydratase (FRDX) (MECDPDH3_syn)
   2-C-methyl-D-erythritol 2,4-cyclodiphosphate + 2 Reduced ferredoxin + H+ ⇌ 2 Oxidized ferredoxin + 1-hydroxy-2-methyl-2-(E)-butenyl 4-diphosphate + H2O  (cytosol)

119. Ferredoxin-Nitrite Reductase (NOR_syn_1)
   6 Reduced ferredoxin + 7 H+ + Nitrite ⇌ 6 Oxidized ferredoxin + 2 H2O + Ammonia  (cytosol)

120. Protochlorophyllide reductase iron-sulfur ATP-binding protein (PCHR)
   2 ATP + Reduced ferredoxin + 2 H2O + Protochlorophyllide ⇌ 2 ADP + Chlorophyllide a + Oxidized ferredoxin + H+ + 2 Phosphate  (cytosol)

121. Phycocyanobilin oxidoreductase (ferredoxin) (PHYCBNORr)
   Biliverdin cytosol + Reduced ferredoxin + H+ ⇌ Oxidized ferredoxin + (3Z)-Phycocyanobilin  (cytosol)

122. Plasmoredoxin reductase(Glutathione) (PLRXR2)
   Plasmoredoxin,oxidized + Reduced thioredoxin ⇌ Plasmoredoxin,reduced + Oxidized thioredoxin  (cytosol)

123. Hydrogen peroxide reductase(plasmoredoxin) (PLRX)
   Hydrogen peroxide + Plasmoredoxin,reduced ⇌ 2 H2O + Plasmoredoxin,oxidized  (cytosol)

124. Ribonucleoside-diphosphate reductase(ADP)(plasmoredoxin) (RNDR1c)
   ADP + Plasmoredoxin,reduced ⇌ DADP + H2O + Plasmoredoxin,oxidized  (cytosol)

125. Ribonucleoside-diphosphate reductase(GDP)(plasmoredoxin) (RNDR2c)
   GDP + Plasmoredoxin,reduced ⇌ DGDP + H2O + Plasmoredoxin,oxidized  (cytosol)

126. Ribonucleoside-diphosphate reductase(UDP)(plasmoredoxin) (RNDR4c)
   Plasmoredoxin,reduced + UDP ⇌ DUDP + H2O + Plasmoredoxin,oxidized  (cytosol)

127. CTP:D-Tagatose 6-phosphate 1-phosphotransferase Galactose metabolism EC:2.7.1.11 (r0610)
   D-tagatofuranose 6-phosphate(2-) + CTP ⇌ D-tagatofuranose 1,6-bisphosphate(4-) + CDP + H+  (cytosol)

128. ITP:D-Tagatose 6-phosphate 1-phosphotransferase Galactose metabolism EC:2.7.1.11 (r0611)
   D-tagatofuranose 6-phosphate(2-) + ITP ⇌ D-tagatofuranose 1,6-bisphosphate(4-) + H+ + IDP  (cytosol)

129. Dolichyl-phosphate(12subunits)D-mannosyltransferase (DOL12PMT)
   Dolichol(12subunits)phosphate + GDP-D-mannose ⇌ Dolichylphosphate(12subunits)D-mannose + GDP  (cytosol)

130. Dolicholdiphosphatephosphatase(12subunit) (DOLDPP12)
   Dolichol(12subunits)diphosphate + H2O ⇌ Dolichol(12subunits)phosphate + H+ + Phosphate  (cytosol)

131. GLCNACPT dolp12 (GLCNACPT_dolp12)
   Dolichol(12subunits)phosphate + UDP-N-acetyl-D-glucosamine ⇌ N-Acetyl-D-glucosaminyl diphosphodolichol(12) + UMP  (cytosol)

132. UDP-GlcNAc:N-acetyl-D-glucosaminyl diphosphodolichol N-acetyl-D-glucosaminyltransferase (GLCNACT_dolp12)
   N-Acetyl-D-glucosaminyl diphosphodolichol(12) + UDP-N-acetyl-D-glucosamine ⇌ N,N-Diacetylchitobiosyl diphosphodolichol PP-Dol12(-a1)GlcNAc(4-b1)GlcNAc + H+ + UDP  (cytosol)

133. DOLASNT12
   Asn X Ser FSLASH Thr l + N,N-Diacetylchitobiosyl diphosphodolichol PP-Dol12(-a1)GlcNAc(4-b1)GlcNAc ⇌ Dolichol(12subunits)diphosphate + (alpha-D-Glucosyl)3-(alpha-D-mannosyl)8-beta-D-mannosyl-diacetylchitobiosyl-L-asparagine (protein) + H+  (cytosol)

134. Dodecaprenyl-diphosphatereductase (DDPDPRD)
   Dodecaprenyldiphosphate + H+ + NADPH ⇌ Dolichol(12subunits)diphosphate + NADP+  (cytosol)

135. Up4Uhydrolase,asymmetrically (UP4UH1)
   H2O + P1,P4-Bis(5-uridyl)tetraphosphate ⇌ 2 H+ + UMP + UTP  (cytosol)

136. CTP synthase (NH3) (CTPS1_2)
   ATP + Ammonia + UTP ⇌ ADP + CTP + H+ + Phosphate  (cytosol)

137. Phosphatidate cytidyly transferase(C16:0,C16:0) (CDS_16_0_16_1)
   CTP + H+ + Phosphatidic acid(plasmodium,C16:0,C16:0) ⇌ CDP diacylglycerol(plasmodium,C16:0,C16:0) + Diphosphate  (cytosol)

138. Phosphatidylinositol synthase(plasmodium,C16:0,C16:0) (CDIPTr_16_0_16_1)
   CDP diacylglycerol(plasmodium,C16:0,C16:0) + Myo-Inositol ⇌ CMP + H+ + Phosphatidyl inositol(plasmodium,C16:0,C16:0)  (cytosol)

139. Phosphatidate cytidyly transferase(C16:0,C18:0) (CDS_16_0_18_3)
   CTP + H+ + Phosphatidic acid(plasmodium,C16:0,C18:0) ⇌ CDP diacylglycerol(plasmodium,C16:0,C18:0) + Diphosphate  (cytosol)

140. Phosphatidylinositol synthase(plasmodium,C16:0,C18:0) (CDIPTr_16_0_18_3)
   CDP diacylglycerol(plasmodium,C16:0,C18:0) + Myo-Inositol ⇌ CMP + H+ + Phosphatidyl inositol(plasmodium,C16:0,C18:0)  (cytosol)

141. Phosphatidate cytidyly transferase(C16:0,C18:1) (CDS_16_0_18_4)
   CTP + H+ + Phosphatidic acid(plasmodium,C16:0,C18:1) ⇌ CDP diacylglycerol(plasmodium,C16:0,C18:1) + Diphosphate  (cytosol)

142. Phosphatidylinositol synthase(plasmodium,C16:0,C18:1) (CDIPTr_16_0_18_4)
   CDP diacylglycerol(plasmodium,C16:0,C18:1) + Myo-Inositol ⇌ CMP + H+ + Phosphatidyl inositol(plasmodium,C16:0,C18:1)  (cytosol)

143. Phosphatidyl inositol3-kinase(C16:0,C18:1) (PIK3_16_0_18_1)
   ATP + Phosphatidyl inositol(plasmodium,C16:0,C18:1) ⇌ ADP + H+ + 1-Phosphatidyl-1D-myo-inositol3-phosphate(plasmodium,C16:0,C18:1)  (cytosol)

144. Phosphatidyl inositol3-phosphate5-kinase(C16:0,C18:1)EC.2.7.1.68 (PI3P4K_16_0_18_1_EC_2_7_1_68)
   ATP + 1-Phosphatidyl-1D-myo-inositol3-phosphate(plasmodium,C16:0,C18:1) ⇌ ADP + H+ + Phosphatidylinositol 3,4-bisphosphate(plasmodium,C16:0,C18:1)  (cytosol)

145. Phosphatidyl inositol3,4,5triphosphate(C16:0,C18:1) (PI34P5K_16_0_18_3)
   ATP + Phosphatidylinositol 3,4-bisphosphate(plasmodium,C16:0,C18:1) ⇌ ADP + H+ + Phosphatidylinositol 3,4,5-trisphosphate(plasmodium,C16:0,C18:1)  (cytosol)

146. Phosphatidyl inositol3-phosphate4-kinase(C16:0,C18:1) (PI3P4K_16_0_18_1_EC_2_7_1_137)
   ATP + 1-Phosphatidyl-1D-myo-inositol4-phosphate(plasmodium,C16:0,C18:1) ⇌ ADP + H+ + Phosphatidylinositol 3,4-bisphosphate(plasmodium,C16:0,C18:1)  (cytosol)

147. Phosphatidyl inositol 4-kinase(C16:0,C18:1) (PIK4_16_0_18_3)
   ATP + Phosphatidyl inositol(plasmodium,C16:0,C18:1) ⇌ ADP + H+ + 1-Phosphatidyl-1D-myo-inositol4-phosphate(plasmodium,C16:0,C18:1)  (cytosol)

148. Phosphatidyl inositol 4-phosphate5-kinase(C16:0,C18:1) (PI4P5K_16_0_18_5)
   ATP + 1-Phosphatidyl-1D-myo-inositol4-phosphate(plasmodium,C16:0,C18:1) ⇌ ADP + H+ + Phosphatidyl inositol4,5-bisphosphate(plasmodium,C16:0,C18:1)  (cytosol)

149. Phosphatidyl inositol 4,5-bisphosphatephospholipase C(C16:0,C18:1) (PI45PLC_16_0_18_3)
   H2O + Phosphatidyl inositol4,5-bisphosphate(plasmodium,C16:0,C18:1) ⇌ Diacylglycerol(plasmodium,C16:0,C18:1) + H+ + 1D myo Inositol 1 4 5 trisphosphate  (cytosol)

150. Choline phosphotransferase(C16:0,C18:1) (CEPTC_16_0_18_3)
   CDPcholine + Diacylglycerol(plasmodium,C16:0,C18:1) ⇌ CMP + H+ + Phosphatidyl choline(plasmodium,C16:0,C18:1)  (cytosol)

151. Phosphatidyl choline-sterolO-acyl transferase (LCAT1e_16_0_18_1)
   Chsterol c + Phosphatidyl choline(plasmodium,C16:0,C18:1) ⇌ Lysophosphatidyl choline(plasmodium,C18:1) + (chole)sterol ester  (cytosol)

152. Lysophospholipase(C18:1) (LPASE_18_3)
   H2O + Lysophosphatidyl choline(plasmodium,C18:1) ⇌ Sn-Glycero-3-phosphocholine + H+ + Octadecenoate (n-C18:1)  (cytosol)

153. Lysophospholipase(lysophosphatidyl choline,C16:0) (LPASE_16_1)
   H2O + Lysophosphatidyl choline(plasmodium,C16:0) ⇌ Sn-Glycero-3-phosphocholine + H+ + Hexadecanoate (n-C16:0)  (cytosol)